One subsystem of Model Exported from COBRA Toolbox (hongzhonglu/yeast_GEM_multi_omics_analysis), a genome-scale metabolic model of Saccharomyces cerevisiae S288C: 4 reactions and 7 genes.

- H+ + NADH + phenylacetaldehyde → 2-phenylethanol + NAD in the cytoplasm. aldehyde dehydrogenase (2-phenylethanol, NAD), encoded by ADH5 or SFA1 or ADH1.
- H+ + NADH + phenylacetaldehyde → 2-phenylethanol + NAD in the cytoplasm. aldehyde dehydrogenase (2-phenylethanol, NAD), encoded by ADH4 or ADH3.
- H+ + NADPH + phenylacetaldehyde → 2-phenylethanol + NADP(+) in the cytoplasm. aldehyde dehydrogenase (2-phenylethanol, NADP), encoded by ADH7 or ADH6.
- H+ + phenylacetic acid → 4-hydroxyphenyl acetate in the cytoplasm. R06790, no gene assigned. metabolites observed in metabolomics data (PR #156) | MetaNetX ID curated (PR #220)

Genes: ADH5, SFA1, ADH1, ADH4, ADH3, ADH7, ADH6

Subsystem: Phenylalanine metabolism